Metabolic pathways - Halomonas sp. KO116 (part 6 of 9)
KEGG pathway hak01100
Organism: Halomonas sp. KO116 (Prokaryotes > Bacteria > other Gammaproteobacteria > Halomonas)
The steps and any description are KEGG's general ones. This genome's genes are matched to them by orthology.

## Further reactions
* 2-Oxoglutarate <=> L-Glutamate. L-Glutamate + NADP+ + H2O <=> 2-Oxoglutarate + Ammonia + NADPH + H+ (R00248, EC 1.4.1.13, 1.4.1.4). Catalysed by glutamate dehydrogenase (NADP+): KO116_00478; glutamate synthase (NADPH) large chain: KO116_03588; glutamate synthase (NADPH) small chain: KO116_03587.
* Uroporphyrinogen III <=> Precorrin 2. 2 S-Adenosyl-L-methionine + Uroporphyrinogen III <=> 2 S-Adenosyl-L-homocysteine + Precorrin 2 (R03194, EC 2.1.1.107). Catalysed by uroporphyrin-III C-methyltransferase: KO116_02000, KO116_03354; uroporphyrin-III C-methyltransferase: KO116_00253.
* Cobyrinate <=> Cob(II)yrinate a,c diamide. Cobyrinate + 2 L-Glutamine + 2 ATP + 2 H2O <=> Cob(II)yrinate a,c diamide + 2 L-Glutamate + 2 ADP + 2 Orthophosphate (R05815, EC 6.3.5.11). Catalysed by cobyrinic acid a,c-diamide synthase: KO116_01857.
* trans-Anhydromevalonate 5-phosphate <=> Isopentenyl phosphate. trans-Anhydromevalonate 5-phosphate <=> Isopentenyl phosphate + CO2 (R12895, EC 4.1.1.126). Catalysed by flavin prenyltransferase: KO116_01903.
* (5S,6S)-6-Amino-5-hydroxycyclohexa-1,3-diene-1-carboxylate <=> (1R,6S)-6-Amino-5-oxocyclohex-2-ene-1-carboxylate (R09707, EC 5.3.3.17). Catalysed by trans-2,3-dihydro-3-hydroxyanthranilate isomerase: KO116_00708.
* 5-Aminopentanoate <=> 5-Oxopentanoate. 5-Aminopentanoate + 2-Oxoglutarate <=> 5-Oxopentanoate + L-Glutamate (R02274, EC 2.6.1.48). Catalysed by 4-aminobutyrate aminotransferase / (S)-3-amino-2-methylpropionate transaminase / 5-aminovalerate transaminase: KO116_00657, KO116_03605.
* 5-Oxopentanoate <=> Glutarate. 5-Oxopentanoate + NAD+ + H2O <=> Glutarate + NADH + H+ (R02401, EC 1.2.1.20). Catalysed by succinate-semialdehyde dehydrogenase / glutarate-semialdehyde dehydrogenase: KO116_00656, KO116_01341, KO116_01526, KO116_02419, KO116_03078.
* Glutaryl-CoA <=> Crotonoyl-CoA. Glutaryl-CoA + Electron-transferring flavoprotein <=> Crotonoyl-CoA + Reduced electron-transferring flavoprotein + CO2 (R02488, EC 1.3.8.6). Catalysed by glutaryl-CoA dehydrogenase: KO116_03601.
* L-Lysine <=> D-Lysine (R00460, EC 5.1.1.10). Catalysed by amino-acid racemase: KO116_03222.
* D-Lysine <=> 6-Amino-2-oxohexanoate (R13034). Catalysed by D-lysine oxidase: KO116_02282.
* Delta1-Piperideine-2-carboxylate <=> L-Pipecolate. L-Pipecolate + NADP+ <=> Delta1-Piperideine-2-carboxylate + NADPH + H+ (R02203, EC 1.5.1.21). Catalysed by delta1-piperideine-2-carboxylate reductase: KO116_03365.
* 2-Oxoadipate <=> (R)-2-Hydroxyglutarate. 2-Oxoadipate + Oxygen <=> (R)-2-Hydroxyglutarate + CO2 (R13011, EC 1.13.11.93). Catalysed by 2-oxoadipate dioxygenase/decarboxylase: KO116_00140.
* Hydrogenobyrinate <=> Hydrogenobyrinate a,c diamide. Hydrogenobyrinate + 2 L-Glutamine + 2 ATP + 2 H2O <=> Hydrogenobyrinate a,c diamide + 2 Orthophosphate + 2 L-Glutamate + 2 ADP (R05224, EC 6.3.5.9). Catalysed by cobyrinic acid a,c-diamide synthase: KO116_01857.
* Hydrogenobyrinate a,c diamide <=> Cob(II)yrinate a,c diamide. Hydrogenobyrinate a,c diamide + Cobalt ion + ATP + H2O <=> Cob(II)yrinate a,c diamide + Orthophosphate + ADP + H+ (R05227, EC 6.6.1.2). Catalysed by cobaltochelatase CobS: KO116_P200025.
* D-Glycerate <=> 2-Phospho-D-glycerate. D-Glycerate + ATP <=> 2-Phospho-D-glycerate + ADP (R08572, EC 2.7.1.165). Catalysed by glycerate 2-kinase: KO116_01007.
* UDP-glucose <=> UDP-glucuronate. UDP-glucose + H2O + 2 NAD+ <=> UDP-glucuronate + 2 NADH + 2 H+ (R00286, EC 1.1.1.22). Catalysed by UDPglucose 6-dehydrogenase: KO116_00879, KO116_02251, KO116_02947.
* D-Xylulose <=> D-Xylulose 5-phosphate. ATP + D-Xylulose <=> ADP + D-Xylulose 5-phosphate (R01639, EC 2.7.1.17). Catalysed by xylulokinase: KO116_03196.
* trans-3-Hydroxycinnamate <=> trans-2,3-Dihydroxycinnamate. trans-3-Hydroxycinnamate + Oxygen + NADH + H+ <=> trans-2,3-Dihydroxycinnamate + H2O + NAD+ (R06787, EC 1.14.13.127). Catalysed by 3-(3-hydroxy-phenyl)propionate hydroxylase: KO116_03916.
* 2-(1,2-Epoxy-1,2-dihydrophenyl)acetyl-CoA <=> 2-Oxepin-2(3H)-ylideneacetyl-CoA (R09837, EC 5.3.3.18). Catalysed by 2-(1,2-epoxy-1,2-dihydrophenyl)acetyl-CoA isomerase: KO116_02125.
* 3-Oxo-5,6-dehydrosuberyl-CoA <=> 5-Carboxy-2-pentenoyl-CoA. 3-Oxo-5,6-dehydrosuberyl-CoA + CoA <=> 5-Carboxy-2-pentenoyl-CoA + Acetyl-CoA (R09839, EC 2.3.1.223). Catalysed by 2-(1,2-epoxy-1,2-dihydrophenyl)acetyl-CoA isomerase: KO116_02125.
* 5-Carboxy-2-pentenoyl-CoA <=> (3S)-3-Hydroxyadipyl-CoA. 5-Carboxy-2-pentenoyl-CoA + H2O <=> (3S)-3-Hydroxyadipyl-CoA (R06942, EC 4.2.1.17). Catalysed by 3-hydroxyacyl-CoA dehydrogenase / enoyl-CoA hydratase / 3-hydroxybutyryl-CoA epimerase / enoyl-CoA isomerase: KO116_01769.
* (3S)-3-Hydroxyadipyl-CoA <=> 3-Oxoadipyl-CoA. (3S)-3-Hydroxyadipyl-CoA + NAD+ <=> 3-Oxoadipyl-CoA + NADH + H+ (R06941, EC 1.1.1.157, 1.1.1.35). Catalysed by 3-hydroxybutyryl-CoA dehydrogenase: KO116_00151, KO116_00218, KO116_00498, KO116_02117, KO116_03232, KO116_P200054; 3-hydroxyacyl-CoA dehydrogenase / enoyl-CoA hydratase / 3-hydroxybutyryl-CoA epimerase / enoyl-CoA isomerase: KO116_01769.
* 3-Oxoadipyl-CoA <=> Succinyl-CoA. Succinyl-CoA + Acetyl-CoA <=> CoA + 3-Oxoadipyl-CoA (R00829, EC 2.3.1.16). Catalysed by acetyl-CoA acyltransferase: KO116_01770.
* Coproporphyrin III <=> Fe-coproporphyrin III. Fe-coproporphyrin III + 2 H+ <=> Coproporphyrin III + Fe2+ (R11329, EC 4.99.1.9). Catalysed by protoporphyrin/coproporphyrin ferrochelatase: KO116_01650.
* L-Formylkynurenine <=> L-Kynurenine. L-Formylkynurenine + H2O <=> Formate + L-Kynurenine (R01959, EC 3.5.1.9). Catalysed by arylformamidase: KO116_00934.
* Pyruvate <=> L-Alanine. L-Alanine + 2-Oxoglutarate <=> Pyruvate + L-Glutamate (R00258, EC 2.6.1.2). Catalysed by alanine-synthesizing transaminase: KO116_03085.
* N-Acetyl-L-citrulline <=> L-Citrulline. N-Acetyl-L-citrulline + H2O <=> Acetate + L-Citrulline (R09107, EC 3.5.1.16). Catalysed by acetylornithine deacetylase: KO116_00288, KO116_04099.
* Anthraniloyl-CoA <=> 2-Methylquinolin-4-ol. Anthraniloyl-CoA + 2 Malonyl-CoA <=> 2-Methylquinolin-4-ol + 3 CO2 + 3 CoA (R12049, EC 2.3.1.-). Catalysed by acyl carrier protein: KO116_02625.
* Indoleglycerol phosphate <=> Indole. Indoleglycerol phosphate <=> Indole + D-Glyceraldehyde 3-phosphate (R02340, EC 4.2.1.20). Catalysed by tryptophan synthase alpha chain: KO116_01520, KO116_01986; tryptophan synthase beta chain: KO116_01519, KO116_01985.
* Acetate <=> Acetyl phosphate. ATP + Acetate <=> ADP + Acetyl phosphate (R00315, EC 2.7.2.1). Catalysed by acetate kinase: KO116_P100011.
* Acetate <=> Acetyl-CoA. ATP + Acetate + CoA <=> AMP + Diphosphate + Acetyl-CoA (R00235, EC 6.2.1.1). Catalysed by acetyl-CoA synthetase: KO116_01089, KO116_01747.
* L-Gulonate <=> L-Gulono-1,4-lactone. L-Gulono-1,4-lactone + H2O <=> L-Gulonate (R02933, EC 3.1.1.17). Catalysed by gluconolactonase: KO116_00077, KO116_01615.
* 5,10-Methylenetetrahydrofolate <=> 5-Methyltetrahydrofolate. 5-Methyltetrahydrofolate + NAD+ <=> 5,10-Methylenetetrahydrofolate + NADH + H+ (R07168, EC 1.5.1.54). Catalysed by methylenetetrahydrofolate reductase (NADH): KO116_04241.
* Thiamin monophosphate <=> Thiamine. Thiamin monophosphate + H2O <=> Thiamine + Orthophosphate (R02135, EC 3.1.3.100). Catalysed by ribosome biogenesis GTPase / thiamine phosphate phosphatase: KO116_02741.
* 2-trans,6-trans-Farnesal <=> Farnesoic acid. 2-trans,6-trans-Farnesal + NAD+ + H2O <=> Farnesoic acid + NADH + H+ (R08146, EC 1.2.1.3). Catalysed by aldehyde dehydrogenase (NAD+): KO116_00405, KO116_00628, KO116_01493, KO116_01525.
* Maleamate <=> Maleic acid. Maleic acid + Ammonia <=> Maleamate + H2O (R03540, EC 3.5.1.107). Catalysed by maleamate amidohydrolase: KO116_00436.
* L-Threonine <=> 2-Oxobutanoate. L-Threonine <=> 2-Oxobutanoate + Ammonia (R00996, EC 4.3.1.19). Catalysed by threonine dehydratase: KO116_04277.
* 7,8-Dihydroneopterin 3'-triphosphate <=> 6-Pyruvoyltetrahydropterin. 7,8-Dihydroneopterin 3'-triphosphate <=> 6-Pyruvoyltetrahydropterin + Triphosphate (R04286, EC 4.2.3.12). Catalysed by 6-pyruvoyltetrahydropterin/6-carboxytetrahydropterin synthase: KO116_03249.
* L-Serine <=> O-Acetyl-L-serine. L-Serine + Acetyl-CoA <=> O-Acetyl-L-serine + CoA (R00586, EC 2.3.1.30). Catalysed by serine O-acetyltransferase: KO116_03680.
* Ammonia <=> L-Glutamine. ATP + L-Glutamate + Ammonia <=> ADP + Orthophosphate + L-Glutamine (R00253, EC 6.3.1.2). Catalysed by glutamine synthetase: KO116_04124.
* (2R)-3-Sulfolactate <=> 3-Sulfopyruvate. (2R)-3-Sulfolactate + NAD+ <=> 3-Sulfopyruvate + NADH + H+ (R07136, EC 1.1.1.37). Catalysed by malate dehydrogenase: KO116_00954.
* L-Tyrosine <=> 3-(4-Hydroxyphenyl)pyruvate. L-Tyrosine + 2-Oxoglutarate <=> 3-(4-Hydroxyphenyl)pyruvate + L-Glutamate (R00734, EC 2.6.1.1, 2.6.1.9). Catalysed by aspartate aminotransferase: KO116_01997; histidinol-phosphate aminotransferase: KO116_00955, KO116_03640.
* 4-Fumarylacetoacetate <=> Acetoacetate + Fumarate. Acetoacetate + Fumarate <=> 4-Fumarylacetoacetate + H2O (R01364, EC 3.7.1.2). Catalysed by fumarylacetoacetate (FAA) hydrolase: KO116_03873.
* Reduced FMN <=> FMN. Reduced FMN + NAD+ <=> FMN + NADH + H+ (R05705, EC 1.5.1.36). Catalysed by 4-hydroxyphenylacetate 3-hydroxylase, reductase component: KO116_00211.
* Acetoacetate <=> (R)-3-Hydroxybutanoate. (R)-3-Hydroxybutanoate + NAD+ <=> Acetoacetate + NADH + H+ (R01361, EC 1.1.1.30). Catalysed by 3-hydroxybutyrate dehydrogenase: KO116_02290.
* 1-Dephospho-KDO2-lipid A <=> 1-PEtN-KDO2-lipid A. Phosphatidylethanolamine + 1-Dephospho-KDO2-lipid A <=> Diacylglycerol + 1-PEtN-KDO2-lipid A (R12202, EC 2.7.8.43). Catalysed by lipid A ethanolaminephosphotransferase: KO116_02473, KO116_P100086.
* 3-Aminopropanal <=> beta-Alanine. 3-Aminopropanal + NAD+ + H2O <=> beta-Alanine + NADH + H+ (R00904, EC 1.2.1.3). Catalysed by aldehyde dehydrogenase (NAD+): KO116_00405, KO116_00628, KO116_01493, KO116_01525.
* 8-Amino-7-(carboxyamino)nonanoate <=> Dethiobiotin. 8-Amino-7-(carboxyamino)nonanoate + ATP <=> Dethiobiotin + ADP + Orthophosphate (R12934, EC 6.3.3.3). Catalysed by dethiobiotin synthetase: KO116_03713.
* CDP-4-dehydro-6-deoxy-D-glucose <=> CDP-4-dehydro-3,6-dideoxy-D-glucose. CDP-4-dehydro-3,6-dideoxy-D-glucose + NAD+ + H2O <=> CDP-4-dehydro-6-deoxy-D-glucose + NADH + H+ (R03391, EC 1.17.1.1). Catalysed by CDP-4-dehydro-6-deoxyglucose reductase, E3: KO116_03771.
* CDP-4-dehydro-6-deoxy-D-glucose <=> CDP-4-dehydro-3,6-dideoxy-D-glucose. CDP-4-dehydro-3,6-dideoxy-D-glucose + NADP+ + H2O <=> CDP-4-dehydro-6-deoxy-D-glucose + NADPH + H+ (R03392, EC 1.17.1.1). Catalysed by CDP-4-dehydro-6-deoxyglucose reductase, E3: KO116_03771.
* L-Histidine <=> Hercynine. L-Histidine + 3 S-Adenosyl-L-methionine + H+ <=> Hercynine + 3 S-Adenosyl-L-homocysteine (R01169, EC 2.1.1.44). Catalysed by L-histidine Nalpha-methyltransferase: KO116_P100144.
* UDP-N-acetyl-alpha-D-glucosamine <=> UDP-N-acetyl-2-amino-2-deoxy-D-glucuronate. UDP-N-acetyl-alpha-D-glucosamine + 2 NAD+ + H2O <=> UDP-N-acetyl-2-amino-2-deoxy-D-glucuronate + 2 NADH + 2 H+ (R00421, EC 1.1.1.136). Catalysed by UDP-N-acetyl-D-glucosamine dehydrogenase: KO116_01589.
* S-Adenosyl-L-methionine <=> S-Adenosyl-L-homocysteine. S-Adenosyl-L-methionine + DNA cytosine <=> S-Adenosyl-L-homocysteine + 5-Methylcytosine in DNA (R04858, EC 2.1.1.37). Catalysed by DNA (cytosine-5)-methyltransferase 1: KO116_P200186, KO116_P200187.
* 1D-myo-Inositol 3-phosphate <=> myo-Inositol. 1D-myo-Inositol 3-phosphate + H2O <=> myo-Inositol + Orthophosphate (R01187, EC 3.1.3.25). Catalysed by myo-inositol-1(or 4)-monophosphatase: KO116_02368, KO116_03407, KO116_03678.
* N4-Acetylaminobutanal <=> 4-Acetamidobutanoate. N4-Acetylaminobutanal + NAD+ + H2O <=> 4-Acetamidobutanoate + NADH + H+ (R05050, EC 1.2.1.3). Catalysed by aldehyde dehydrogenase (NAD+): KO116_00405, KO116_00628, KO116_01493, KO116_01525.
* gamma-Glutamyl-gamma-aminobutyraldehyde <=> 4-(L-gamma-Glutamylamino)butanoate. gamma-Glutamyl-gamma-aminobutyraldehyde + NAD+ + H2O <=> 4-(L-gamma-Glutamylamino)butanoate + NADH + H+ (R07417, EC 1.2.1.99). Catalysed by 4-(gamma-glutamylamino)butanal dehydrogenase: KO116_00459.
* gamma-Glutamyl-gamma-aminobutyraldehyde <=> 4-(L-gamma-Glutamylamino)butanoate. gamma-Glutamyl-gamma-aminobutyraldehyde + NADP+ + H2O <=> 4-(L-gamma-Glutamylamino)butanoate + NADPH + H+ (R07418, EC 1.2.1.99). Catalysed by 4-(gamma-glutamylamino)butanal dehydrogenase: KO116_00459.
* L-Arginine <=> Guanidinoacetate. L-Arginine + Glycine <=> L-Ornithine + Guanidinoacetate (R00565, EC 2.1.4.1). Catalysed by glycine amidinotransferase: KO116_01581.
* (S)-Malate <=> Pyruvate + CO2. (S)-Malate + NADP+ <=> Pyruvate + CO2 + NADPH + H+ (R00216, EC 1.1.1.40). Catalysed by malate dehydrogenase (oxaloacetate-decarboxylating)(NADP+): KO116_01059.
* UDP-alpha-D-galactose <=> UDP-glucose. UDP-glucose <=> UDP-alpha-D-galactose (R00291, EC 5.1.3.2). Catalysed by UDP-glucose 4-epimerase: KO116_02921, KO116_02939.
* 1-Acyl-sn-glycerol 3-phosphate <=> Phosphatidate. Phosphatidate + CoA <=> 1-Acyl-sn-glycerol 3-phosphate + Acyl-CoA (R02241, EC 2.3.1.51). Catalysed by 1-acyl-sn-glycerol-3-phosphate acyltransferase: KO116_03845, KO116_04220.
* 2,5-Dioxopentanoate <=> 2-Oxoglutarate. 2,5-Dioxopentanoate + NADP+ + H2O <=> 2-Oxoglutarate + NADPH + H+ (R00264, EC 1.2.1.26, 1.2.1.3). Catalysed by aldehyde dehydrogenase (NAD+): KO116_00405, KO116_00628, KO116_01493, KO116_01525; 2,5-dioxopentanoate dehydrogenase: KO116_00852, KO116_03366.
* (S)-1-Pyrroline-5-carboxylate <=> L-Proline. L-Proline + NAD+ <=> (S)-1-Pyrroline-5-carboxylate + NADH + H+ (R01248, EC 1.5.1.2). Catalysed by pyrroline-5-carboxylate reductase: KO116_03979.
* N6-Hydroxy-L-lysine <=> N6-Acetyl-N6-hydroxy-L-lysine. Acetyl-CoA + N6-Hydroxy-L-lysine <=> CoA + N6-Acetyl-N6-hydroxy-L-lysine (R03168, EC 2.3.1.102). Catalysed by acetyl CoA:N6-hydroxylysine acetyl transferase: KO116_03392.
* Prephenate <=> Phenylpyruvate. Prephenate <=> Phenylpyruvate + H2O + CO2 (R01373, EC 4.2.1.51). Catalysed by chorismate mutase / prephenate dehydratase: KO116_02383.
* Phenylpyruvate <=> L-Phenylalanine. L-Phenylalanine + 2-Oxoglutarate <=> Phenylpyruvate + L-Glutamate (R00694, EC 2.6.1.1, 2.6.1.9). Catalysed by aspartate aminotransferase: KO116_01997; histidinol-phosphate aminotransferase: KO116_00955, KO116_03640.
* Prephenate <=> 3-(4-Hydroxyphenyl)pyruvate. Prephenate + NAD+ <=> 3-(4-Hydroxyphenyl)pyruvate + CO2 + NADH + H+ (R01728, EC 1.3.1.12). Catalysed by cyclohexadieny/prephenate dehydrogenase / 3-phosphoshikimate 1-carboxyvinyltransferase: KO116_02382.
* L-Ornithine <=> D-Ornithine (R00672, EC 5.1.1.10). Catalysed by amino-acid racemase: KO116_03222.
* L-Arogenate <=> L-Phenylalanine. L-Arogenate <=> L-Phenylalanine + H2O + CO2 (R00691, EC 4.2.1.51). Catalysed by chorismate mutase / prephenate dehydratase: KO116_02383.
* Nitrite <=> Ammonia. Ammonia + 3 NADP+ + 2 H2O <=> Nitrite + 3 NADPH + 3 H+ (R00789, EC 1.7.1.4). Catalysed by nitrite reductase [NAD(P)H] large subunit: KO116_03356.
* Starch <=> D-Glucose 1-phosphate. Starch + Orthophosphate <=> Amylose + D-Glucose 1-phosphate (R02111, EC 2.4.1.1). Catalysed by 4-alpha-glucanotransferase: KO116_01196.
* D-Glucose 1-phosphate <=> D-Glucose 6-phosphate (R08639, EC 5.4.2.2). Catalysed by phosphoglucomutase: KO116_02920; phosphomannomutase / phosphoglucomutase: KO116_03812.
* Thiosulfate <=> Tetrathionate. 2 Thiosulfate + 2 Ferricytochrome c <=> Tetrathionate + 2 Ferrocytochrome c (R00029, EC 1.8.2.2). Catalysed by thiosulfate dehydrogenase: KO116_02995.
* Hexadecanoic acid <=> Palmitoyl-CoA. ATP + Hexadecanoic acid + CoA <=> AMP + Palmitoyl-CoA + Diphosphate (R01280, EC 6.2.1.3). Catalysed by long-chain-fatty-acid---CoA ligase: KO116_00046, KO116_01719, KO116_02119.
* Ubiquinone + NADH + H+ => Ubiquinol + NAD+. Ubiquinone + NADH + H+ + 4 H+ <=> Ubiquinol + NAD+ + 4 H+ (R11945, EC 7.1.1.2). Catalysed by NADH-quinone oxidoreductase subunit H: KO116_P100137; NADH-quinone oxidoreductase subunit J: KO116_P100138; NADH-quinone oxidoreductase subunit L: KO116_P100140; NADH-quinone oxidoreductase subunit M: KO116_P100141; NADH-quinone oxidoreductase subunit N: KO116_P100142; NAD(P)H-quinone oxidoreductase subunit 3: KO116_P100135; NAD(P)H-quinone oxidoreductase subunit 4L: KO116_P100139.
* D-Ribose 5-phosphate <=> 5-Phospho-alpha-D-ribose 1-diphosphate. ATP + D-Ribose 5-phosphate <=> AMP + 5-Phospho-alpha-D-ribose 1-diphosphate (R01049, EC 2.7.6.1). Catalysed by ribose-phosphate pyrophosphokinase: KO116_01456.
* Thiosulfate <=> Sulfate. Thiosulfate + 5 H2O + 8 Ferricytochrome c <=> 2 Sulfate + 8 Ferrocytochrome c + 10 H+ (R10151). Catalysed by sulfur-oxidizing protein SoxY: KO116_00552.
* 2-Oxoadipate <=> Glutaryl-CoA. 2-Oxoadipate + CoA + NAD+ <=> Glutaryl-CoA + CO2 + NADH + H+ (R01933, EC 1.2.1.-). Catalysed by dihydrolipoyl dehydrogenase: KO116_02189, KO116_03164; 2-oxoglutarate dehydrogenase E2 component (dihydrolipoamide succinyltransferase): KO116_03165.
* 3-Dehydroshikimate <=> 3,4-Dihydroxybenzoate. 3-Dehydroshikimate <=> 3,4-Dihydroxybenzoate + H2O (R01627, EC 4.2.1.118). Catalysed by 3-dehydroshikimate dehydratase: KO116_00155.
* Malonyl-[acyl-carrier protein] + Hexadecanoyl-[acp] <=> 3-Oxostearoyl-[acp]. Hexadecanoyl-[acp] + Malonyl-[acyl-carrier protein] <=> 3-Oxostearoyl-[acp] + Acyl-carrier protein + CO2 (R07762, EC 2.3.1.179, 2.3.1.41). Catalysed by 3-oxoacyl-[acyl-carrier-protein] synthase I: KO116_04219; 3-oxoacyl-[acyl-carrier-protein] synthase II: KO116_02624.
* 3-Oxostearoyl-[acp] <=> (3R)-3-Hydroxyoctadecanoyl-[acyl-carrier protein]. 3-Oxostearoyl-[acp] + NADPH + H+ <=> (3R)-3-Hydroxyoctadecanoyl-[acyl-carrier protein] + NADP+ (R07763, EC 1.1.1.100). Catalysed by 3-oxoacyl-[acyl-carrier protein] reductase: KO116_00147, KO116_00187, KO116_00205, KO116_00510, KO116_00823, KO116_00840, KO116_02308, KO116_02426, KO116_02626, KO116_03484, KO116_P100005.
* (3R)-3-Hydroxyoctadecanoyl-[acyl-carrier protein] <=> (2E)-Octadecenoyl-[acp]. (3R)-3-Hydroxyoctadecanoyl-[acyl-carrier protein] <=> (2E)-Octadecenoyl-[acp] + H2O (R07764, EC 2.3.1.-, 4.2.1.-). Catalysed by 3-hydroxyacyl-[acyl-carrier-protein] dehydratase: KO116_03781.
* (2E)-Octadecenoyl-[acp] <=> Octadecanoyl-[acyl-carrier protein]. (2E)-Octadecenoyl-[acp] + NADH + H+ <=> Octadecanoyl-[acyl-carrier protein] + NAD+ (R07765, EC 1.3.1.9). Catalysed by enoyl-[acyl-carrier protein] reductase I: KO116_P100002.
* Retinol <=> Retinal. Retinol + NAD+ <=> Retinal + NADH + H+ (R02124, EC 1.1.1.1). Catalysed by alcohol dehydrogenase: KO116_00092; S-(hydroxymethyl)glutathione dehydrogenase / alcohol dehydrogenase: KO116_01278; alcohol dehydrogenase, propanol-preferring: KO116_01174, KO116_02445.
* CoA <=> Acyl-carrier protein. CoA + Apo-[acyl-carrier protein] <=> Adenosine 3',5'-bisphosphate + Acyl-carrier protein (R01625, EC 2.7.8.7). Catalysed by holo-[acyl-carrier protein] synthase: KO116_02583.
* Acyl-carrier protein <=> Pantetheine 4'-phosphate. Acyl-carrier protein + H2O <=> Pantetheine 4'-phosphate + Apo-[acyl-carrier protein] (R01623, EC 3.1.4.14). Catalysed by acyl carrier protein phosphodiesterase: KO116_02826.
* Pantetheine 4'-phosphate <=> Dephospho-CoA. Dephospho-CoA + H2O <=> Pantetheine 4'-phosphate + AMP (R03036, EC 3.6.1.9). Catalysed by nucleoside triphosphate diphosphatase: KO116_02578.
* Acetyl-CoA <=> Malonyl-CoA. Malonyl-CoA <=> Acetyl-CoA + CO2 (R00233, EC 4.1.1.9). Catalysed by malonyl-CoA decarboxylase: KO116_00761.
* Acetoacetyl-CoA <=> Acetoacetate. Succinyl-CoA + Acetoacetate <=> Succinate + Acetoacetyl-CoA (R00410, EC 2.8.3.5). Catalysed by 3-oxoacid CoA-transferase subunit A: KO116_02295; 3-oxoacid CoA-transferase subunit B: KO116_02294.
* Acetoacetyl-CoA <=> (S)-3-Hydroxybutanoyl-CoA. (S)-3-Hydroxybutanoyl-CoA + NADP+ <=> Acetoacetyl-CoA + NADPH + H+ (R01976, EC 1.1.1.157). Catalysed by 3-hydroxybutyryl-CoA dehydrogenase: KO116_00151, KO116_00218, KO116_00498, KO116_02117, KO116_03232, KO116_P200054.
* (S)-3-Hydroxybutanoyl-CoA <=> (R)-3-Hydroxybutanoyl-CoA (R03276, EC 5.1.2.3). Catalysed by 3-hydroxyacyl-CoA dehydrogenase / enoyl-CoA hydratase / 3-hydroxybutyryl-CoA epimerase / enoyl-CoA isomerase: KO116_01769.
* (R)-3-Hydroxybutanoyl-CoA <=> Poly-beta-hydroxybutyrate. n (R)-3-Hydroxybutanoyl-CoA <=> Poly-beta-hydroxybutyrate + n CoA (R04254, EC 2.3.1.304). Catalysed by poly[(R)-3-hydroxyalkanoate] polymerase subunit PhaC: KO116_01691, KO116_02442, KO116_P100009.
* (R)-3-((R)-3-Hydroxybutanoyloxy)butanoate <=> (R)-3-Hydroxybutanoate. (R)-3-((R)-3-Hydroxybutanoyloxy)butanoate + H2O <=> 2 (R)-3-Hydroxybutanoate (R00048, EC 3.1.1.22). Catalysed by hydroxybutyrate-dimer hydrolase: KO116_03014.
* Crotonoyl-CoA <=> Butanoyl-CoA. Butanoyl-CoA + NAD+ <=> Crotonoyl-CoA + NADH + H+ (R01171, EC 1.3.1.44). Catalysed by enoyl-[acyl-carrier protein] reductase / trans-2-enoyl-CoA reductase (NAD+): KO116_01378.
* 3-Oxopropanoate <=> beta-Alanine. L-Alanine + 3-Oxopropanoate <=> Pyruvate + beta-Alanine (R00907, EC 2.6.1.18). Catalysed by beta-alanine--pyruvate transaminase: KO116_00685.
* 3-Oxopropanoate <=> beta-Alanine. beta-Alanine + 2-Oxoglutarate <=> 3-Oxopropanoate + L-Glutamate (R00908, EC 2.6.1.19, 2.6.1.55). Catalysed by 4-aminobutyrate aminotransferase / (S)-3-amino-2-methylpropionate transaminase / 5-aminovalerate transaminase: KO116_00657, KO116_03605; taurine---2-oxoglutarate transaminase: KO116_00631.
* Methylmalonate <=> (R)-Methylmalonyl-CoA. Methylmalonate + CoA + ATP <=> (R)-Methylmalonyl-CoA + AMP + Diphosphate (R03383, EC 6.2.1.-). Catalysed by malonyl-CoA/methylmalonyl-CoA synthetase: KO116_00760.
* Propanoyl-CoA <=> 2-Methylacetoacetyl-CoA. Propanoyl-CoA + Acetyl-CoA <=> CoA + 2-Methylacetoacetyl-CoA (R00927, EC 2.3.1.16). Catalysed by acetyl-CoA acyltransferase: KO116_01770.
* Propanoyl-CoA <=> Enzyme N6-(S-propyldihydrolipoyl)lysine. Propanoyl-CoA + Enzyme N6-(dihydrolipoyl)lysine <=> CoA + Enzyme N6-(S-propyldihydrolipoyl)lysine (R10998, EC 2.3.1.168). Catalysed by 2-oxoisovalerate dehydrogenase E2 component (dihydrolipoyl transacylase): KO116_02108.
* 2-Chloro-3-oxoadipate <=> 2,5-Dichloro-4-oxohex-2-enedioate. 2,5-Dichloro-4-oxohex-2-enedioate + 2 NADH + 2 H+ <=> 2-Chloro-3-oxoadipate + Hydrochloric acid + 2 NAD+ (R06848, EC 1.3.1.32). Catalysed by maleylacetate reductase: KO116_00393, KO116_02898.
* L-Glutamate <=> L-Glutamine. L-Glutamine + H2O <=> L-Glutamate + Ammonia (R00256, EC 3.5.1.2, 6.3.5.5). Catalysed by glutaminase: KO116_01879; carbamoyl-phosphate synthase large subunit: KO116_04019; carbamoyl-phosphate synthase small subunit: KO116_04020.
* 2-Oxoglutaramate <=> 2-Oxoglutarate. 2-Oxoglutaramate + H2O <=> 2-Oxoglutarate + Ammonia (R00269, EC 3.5.1.3). Catalysed by omega-amidase: KO116_02134.
* L-Glutamate <=> D-Glutamate (R00260, EC 5.1.1.3). Catalysed by glutamate racemase: KO116_03095.
* 2-Oxoglutarate <=> L-Glutamate. 2 L-Glutamate + NADP+ <=> L-Glutamine + 2-Oxoglutarate + NADPH + H+ (R00114, EC 1.4.1.13). Catalysed by glutamate synthase (NADPH) large chain: KO116_03588; glutamate synthase (NADPH) small chain: KO116_03587.
* L-Glutamate <=> (S)-1-Pyrroline-5-carboxylate. (S)-1-Pyrroline-5-carboxylate + NAD+ + 2 H2O <=> L-Glutamate + NADH + H+ (R00707, EC 1.2.1.88). Catalysed by RHH-type transcriptional regulator, proline utilization regulon repressor / proline dehydrogenase / delta 1-pyrroline-5-carboxylate dehydrogenase: KO116_01791.
* 2-Oxoglutarate <=> L-Glutamate. L-Glutamate + NAD+ + H2O <=> 2-Oxoglutarate + Ammonia + NADH + H+ (R00243, EC 1.4.1.2). Catalysed by glutamate dehydrogenase: KO116_03093.
* Glyoxylate <=> Glycolate. Glycolate + NADP+ <=> Glyoxylate + NADPH + H+ (R00465, EC 1.1.1.79). Catalysed by glyoxylate/hydroxypyruvate reductase: KO116_01202, KO116_01527.
* (4R)-4-Hydroxy-2-oxoglutarate <=> L-erythro-4-Hydroxyglutamate. L-erythro-4-Hydroxyglutamate + 2-Oxoglutarate <=> (4R)-4-Hydroxy-2-oxoglutarate + L-Glutamate (R05052, EC 2.6.1.1). Catalysed by aspartate aminotransferase: KO116_01997.
* L-erythro-4-Hydroxyglutamate <=> L-1-Pyrroline-3-hydroxy-5-carboxylate. L-1-Pyrroline-3-hydroxy-5-carboxylate + NAD+ + 2 H2O <=> L-erythro-4-Hydroxyglutamate + NADH + H+ (R04444, EC 1.2.1.88). Catalysed by RHH-type transcriptional regulator, proline utilization regulon repressor / proline dehydrogenase / delta 1-pyrroline-5-carboxylate dehydrogenase: KO116_01791.
* L-erythro-4-Hydroxyglutamate <=> L-1-Pyrroline-3-hydroxy-5-carboxylate. L-1-Pyrroline-3-hydroxy-5-carboxylate + NADP+ + 2 H2O <=> L-erythro-4-Hydroxyglutamate + NADPH + H+ (R04445, EC 1.2.1.88). Catalysed by RHH-type transcriptional regulator, proline utilization regulon repressor / proline dehydrogenase / delta 1-pyrroline-5-carboxylate dehydrogenase: KO116_01791.
* L-erythro-4-Hydroxyglutamate <=> L-4-Hydroxyglutamate semialdehyde. L-erythro-4-Hydroxyglutamate + NADH + H+ <=> L-4-Hydroxyglutamate semialdehyde + NAD+ + H2O (R05051, EC 1.2.1.88). Catalysed by RHH-type transcriptional regulator, proline utilization regulon repressor / proline dehydrogenase / delta 1-pyrroline-5-carboxylate dehydrogenase: KO116_01791.
* Glyoxylate <=> Glycolate. Glycolate + Acceptor <=> Glyoxylate + Reduced acceptor (R00476, EC 1.1.99.14). Catalysed by glycolate dehydrogenase FAD-linked subunit: KO116_01114; glycolate dehydrogenase FAD-binding subunit: KO116_01112; glycolate dehydrogenase iron-sulfur subunit: KO116_01111.
* L-Serine + Glyoxylate <=> Glycine + Hydroxypyruvate. L-Serine + Pyruvate <=> Hydroxypyruvate + L-Alanine (R00585, EC 2.6.1.51). Catalysed by alanine-glyoxylate transaminase / serine-glyoxylate transaminase / serine-pyruvate transaminase: KO116_01124.
* Hydroxypyruvate <=> 2-Hydroxy-3-oxopropanoate (R01394, EC 5.3.1.22). Catalysed by hydroxypyruvate isomerase: KO116_00592.
* Glycine <=> L-Threonine. L-Threonine <=> Glycine + Acetaldehyde (R00751, EC 4.1.2.48). Catalysed by threonine aldolase: KO116_01631, KO116_03381.
* Ammonia <=> Carbamoyl phosphate. ATP + Ammonia + HCO3- <=> ADP + Carbamoyl phosphate + H2O (R00150, EC 2.7.2.2). Catalysed by carbamate kinase: KO116_01389.
* Pyruvate <=> (S)-Lactate. (S)-Lactate + 2 Ferricytochrome c <=> Pyruvate + 2 Ferrocytochrome c + 2 H+ (R00196, EC 1.1.2.3). Catalysed by L-lactate dehydrogenase (cytochrome): KO116_02975, KO116_04230.
* Acetate <=> Acetyl adenylate. ATP + Acetate <=> Diphosphate + Acetyl adenylate (R00316, EC 6.2.1.1). Catalysed by acetyl-CoA synthetase: KO116_01089, KO116_01747.
* Acetyl adenylate <=> Acetyl-CoA. Acetyl adenylate + CoA <=> AMP + Acetyl-CoA (R00236, EC 6.2.1.1). Catalysed by acetyl-CoA synthetase: KO116_01089, KO116_01747.
* Acetaldehyde <=> Acetate. Acetaldehyde + NAD+ + H2O <=> Acetate + NADH + H+ (R00710, EC 1.2.1.3). Catalysed by aldehyde dehydrogenase (NAD+): KO116_00405, KO116_00628, KO116_01493, KO116_01525.
* Acetaldehyde <=> Acetate. Acetaldehyde + NADP+ + H2O <=> Acetate + NADPH + H+ (R00711, EC 1.2.1.-). Catalysed by aldehyde dehydrogenase: KO116_01173, KO116_P200141.
* Acetaldehyde <=> Phosphonoacetaldehyde. Phosphonoacetaldehyde + H2O <=> Acetaldehyde + Orthophosphate (R00747, EC 3.11.1.1). Catalysed by phosphonoacetaldehyde hydrolase: KO116_00582.
* (S)-Lactate <=> Lactoyl-CoA. Lactoyl-CoA + Propanoate <=> (S)-Lactate + Propanoyl-CoA (R01449, EC 2.8.3.1). Catalysed by propionate CoA-transferase: KO116_00184.
* Acetyl phosphate <=> Acetate. Acetyl phosphate + H2O <=> Acetate + Orthophosphate (R00317, EC 3.6.1.7). Catalysed by acylphosphatase: KO116_02269.
* Pyruvate <=> Acetyl-CoA. Pyruvate + CoA + NAD+ <=> Acetyl-CoA + CO2 + NADH + H+ (R00209, EC 1.2.1.104). Catalysed by pyruvate dehydrogenase E1 component: KO116_01080; dihydrolipoyl dehydrogenase: KO116_02189, KO116_03164; pyruvate dehydrogenase E2 component (dihydrolipoyllysine-residue acetyltransferase): KO116_01081.
* Pyruvate <=> (R)-Lactate. (R)-Lactate + NAD+ <=> Pyruvate + NADH + H+ (R00704, EC 1.1.1.28). Catalysed by D-lactate dehydrogenase: KO116_00287.
* Pyruvate <=> L-Cysteine. L-Cysteine + H2O <=> Hydrogen sulfide + Pyruvate + Ammonia (R00782, EC 4.4.1.13). Catalysed by cysteine-S-conjugate beta-lyase: KO116_03961.
* L-Cystine <=> Thiocysteine. L-Cystine + H2O <=> Pyruvate + Ammonia + Thiocysteine (R02408, EC 4.4.1.13). Catalysed by cysteine-S-conjugate beta-lyase: KO116_03961.
* L-Cysteate <=> 3-Sulfopyruvate. L-Cysteate + 2-Oxoglutarate <=> 3-Sulfopyruvate + L-Glutamate (R02433, EC 2.6.1.1). Catalysed by aspartate aminotransferase: KO116_01997.
* D-Alanine <=> D-Alanyl-D-alanine. ATP + 2 D-Alanine <=> ADP + Orthophosphate + D-Alanyl-D-alanine (R01150, EC 6.3.2.4). Catalysed by D-alanine-D-alanine ligase: KO116_02657.
* Pyruvate <=> Mercaptopyruvate. Mercaptopyruvate + Thioredoxin <=> Hydrogen sulfide + Pyruvate + Thioredoxin disulfide (R03105, EC 2.8.1.2). Catalysed by thiosulfate/3-mercaptopyruvate sulfurtransferase: KO116_01222, KO116_02742.
* L-Cysteine <=> D-Cysteine (R00903, EC 5.1.1.10). Catalysed by amino-acid racemase: KO116_03222.
* Pyruvate <=> Acetate. Pyruvate + Ubiquinone + H2O <=> Acetate + Ubiquinol + CO2 (R03145, EC 1.2.5.1). Catalysed by pyruvate dehydrogenase (quinone): KO116_00977.
* 3-Sulfinylpyruvate <=> 3-Sulfino-L-alanine. 3-Sulfino-L-alanine + 2-Oxoglutarate <=> 3-Sulfinylpyruvate + L-Glutamate (R02619, EC 2.6.1.1). Catalysed by aspartate aminotransferase: KO116_01997.
* L-Cysteine + [Enzyme]-cysteine <=> [Enzyme]-S-sulfanylcysteine. [Enzyme]-cysteine + L-Cysteine <=> [Enzyme]-S-sulfanylcysteine + L-Alanine (R07460, EC 2.8.1.7). Catalysed by cysteine desulfurase: KO116_03682.
* Taurine <=> Sulfoacetaldehyde. Taurine + 2-Oxoglutarate <=> Sulfoacetaldehyde + L-Glutamate (R01684, EC 2.6.1.55). Catalysed by taurine---2-oxoglutarate transaminase: KO116_00631.
* Sulfoacetaldehyde <=> 2-Hydroxyethanesulfonate. Sulfoacetaldehyde + NADPH + H+ <=> 2-Hydroxyethanesulfonate + NADP+ (R02600, EC 1.1.1.313). Catalysed by sulfoacetaldehyde reductase: KO116_00630.
